Sulfur cycle - Cynara cardunculus var. scolymus (artichoke)
KEGG pathway ccav01320
Organism: Cynara cardunculus var. scolymus (artichoke) (Eukaryotes > Plants > Eudicots > Daisy family)
Projected from a reference pathway through KEGG orthologs, so not all of it need apply to this organism.
Class: Pathway map

Assimilatory sulfate reduction, plants, sulfate => H2S (module M00987, complete in this genome):
Step 1: Sulfate => Adenylyl sulfate. ATP + Sulfate <=> Diphosphate + Adenylyl sulfate (R00529, EC 2.7.7.4). Catalysed by 3'-phosphoadenosine 5'-phosphosulfate synthase: 112504191, 112516698.
Step 2: Adenylyl sulfate => Sulfite. AMP + Sulfite + Glutathione disulfide <=> Adenylyl sulfate + 2 Glutathione (R05717, EC 1.8.4.9). Catalysed by adenylyl-sulfate reductase (glutathione): 112522741, 112525036.
Step 3: Sulfite => Hydrogen sulfide. Hydrogen sulfide + 6 Oxidized ferredoxin + 3 H2O <=> Sulfite + 6 Reduced ferredoxin + 6 H+ (R00859, EC 1.8.7.1). Catalysed by sulfite reductase (ferredoxin): 112514786, 112516177.

Further reactions:
* Adenylyl sulfate => 3'-Phosphoadenylyl sulfate. ATP + Adenylyl sulfate <=> ADP + 3'-Phosphoadenylyl sulfate (R00509, EC 2.7.1.25). Catalysed by adenylylsulfate kinase: 112512383, 112516035, 112521242; 3'-phosphoadenosine 5'-phosphosulfate synthase: 112504191, 112516698.
* Hydrogen sulfide => L-Cysteine. O-Acetyl-L-serine + Hydrogen sulfide <=> L-Cysteine + Acetate (R00897, EC 2.5.1.47). Catalysed by cysteine synthase: 112502025, 112508726, 112514882, 112520725; L-3-cyanoalanine synthase/ cysteine synthase: LOC112526366 (112526366).

Modules complete in this genome:
* Cysteine biosynthesis, serine => cysteine (M00021)
* Assimilatory sulfate reduction, plants, sulfate => H2S (M00987)
